# De Novo Triacylglycerol Biosynthesis TG(22:0/18:1(9Z)/22:5(4Z,7Z,10Z,13Z,16Z)) (SMP0019713, PW020588)

Organism: Homo sapiens
Category: Metabolic

## Description
A triglyceride (TG, triacylglycerol, TAG, or triacylglyceride) is an ester derived from glycerol and three fatty acids. Triglycerides are the main constituents of body fat in humans and other animals, as well as vegetable fat. They are also present in the blood to enable the bidirectional transference of adipose fat and blood glucose from the liver, and are a major component of human skin oils. (Wikipedia) De novo biosynthesis of triglycerides is also known as the phosphatidic acid pathway, and it is mainly associated with the liver and adipose tissue. All membrane-localized enzymes are coloured dark green in the image. First, dihydroxyacetone phosphate (or glycerone phosphate) from glycolysis is used by the cytosolic enzyme glycerol-3-phosphate dehydrogenase [NAD(+)] to synthesize sn-glycerol 3-phosphate. Second, the mitochondrial outer membrane enzyme glycerol-3-phosphate acyltransferase esterifies an acyl-group to the sn-1 position of sn-glycerol 3-phosphate to form 1-acyl-sn-glycerol 3-phosphate (lysophosphatidic acid or LPA). The next three steps are localized to the endoplasmic reticulum membrane. The enzyme 1-acyl-sn-glycerol-3-phosphate acyltransferase converts LPA into phosphatidic acid (1,2-diacyl-sn-glycerol 3-phosphate) by esterifying an acyl-group to the sn-2 position of the glycerol backbone. Next, magnesium-dependent phosphatidate phosphatase catalyzes the conversion of phosphatidic acid into diacylglycerol. Last, the enzyme diacylglycerol O-acyltransferase synthesizes triacylglycerol from diacylglycerol and a fatty acyl-CoA.

## Proteins
Glycerol-3-phosphate acyltransferase 1, mitochondrial (GPAM, Q9HCL2); Glycerol-3-phosphate dehydrogenase [NAD(+)], cytoplasmic (GPD1, P21695); 1-acyl-sn-glycerol-3-phosphate acyltransferase alpha (AGPAT1, Q99943); Diacylglycerol O-acyltransferase 1 (DGAT1, O75907); Phosphatidate phosphatase LPIN1 (LPIN1, Q14693)

## Metabolites
Coenzyme A; DG(22:0/18:1(9Z)/0:0); Dihydroxyacetone phosphate; Docosanoyl-CoA; Glycerol 3-phosphate; Hydrogen Ion; LPA(22:0/0:0); NAD; NADH; Oleoyl-CoA; Osbondoyl-CoA; PA(22:0/18:1(9Z)); Phosphate; TG(22:0/18:1(9Z)/22:5(4Z,7Z,10Z,13Z,16Z)); Water

## Steps
1. NADH + Dihydroxyacetone phosphate + Hydrogen Ion => NAD + Glycerol 3-phosphate; enzyme: Glycerol-3-phosphate dehydrogenase [NAD(+)], cytoplasmic (GPD1)
2. Docosanoyl-CoA + Glycerol 3-phosphate => Coenzyme A + LPA(22:0/0:0); enzyme: Glycerol-3-phosphate acyltransferase 1, mitochondrial (GPAM)
3. Oleoyl-CoA + LPA(22:0/0:0) => Coenzyme A + PA(22:0/18:1(9Z)); enzyme: 1-acyl-sn-glycerol-3-phosphate acyltransferase alpha (AGPAT1)
4. Water + PA(22:0/18:1(9Z)) => Phosphate + DG(22:0/18:1(9Z)/0:0); enzyme: Phosphatidate phosphatase LPIN1 (LPIN1)
5. Osbondoyl-CoA + DG(22:0/18:1(9Z)/0:0) => Coenzyme A + TG(22:0/18:1(9Z)/22:5(4Z,7Z,10Z,13Z,16Z)); enzyme: Diacylglycerol O-acyltransferase 1 (DGAT1)

## Linked pathways
Glycolysis via Dihydroxyacetone phosphate

## References
PMID 18238778, PMID 21873652, PMID 16214399, PMID 8944226, PMID 24549054, PMID 7772607, PMID 14702039, PMID 17974005